A KEGG organism pathway
Organism: Rhodococcoides fascians D188 (Prokaryotes > Bacteria > Actinomycetota > Rhodococcoides)
Derived from the reference map by orthology, which does not show that the pathway is active here.

## Reactions
Nitrite => Ammonia. Ammonia + 3 NAD+ + 2 H2O <=> Nitrite + 3 NADH + 3 H+ (R00787, EC 1.7.1.15, 1.7.1.4). Catalysed by nitrite reductase (NADH) large subunit: nasD_2 (A3L23_04850); nitrite reductase (NADH) small subunit: nirD (A3L23_04849); nitrite reductase [NAD(P)H] small subunit: nasE (A3L23_04275); nitrite reductase [NAD(P)H] large subunit: nasD_1 (A3L23_04274).

Name of this pathway: Nitrogen cycle - Rhodococcoides fascians D188
KEGG pathway rfa01310
Class: Pathway map

This map is essentially the same as map00910 Nitrogen metabolism, but an emphasis here is how chemical compounds are transformed as a biogeochemical cycle and how different microorganisms are involved in specific transformation processes represented by KEGG module M numbers. They include: nitrogen fixation of converting atmospheric nitrogen to ammonia by diazotrophs, such as Rhizobium and Klebsiella, nitrification or oxidation of ammonia to nitrite and nitrate by denitrifying bacteria, such as Nitrosospira, denitrification or reduction of nitrate ultimately to molecular nitrogen by denitrifying bacteria, such as Pseudomonas, dissimilatory nitrate reduction from nitrate to ammonia by many bacteria including Enterobacteria, and annamox or anaerobic ammonium oxidation for conversion of nitrite and ammonium ion directly to molecular nitrogen by certain Planctomycetota. In the nitrogen cycle, eukaryotes are involved only in the energy-consuming assimilatory nitrate reduction. More details of organism groups responsible for each transformation step can be viewed from Taxonomy mapping.
